One subsystem of AGORA 1.03 Bacillus pumilus ATCC 7061, a genome-scale metabolic model of Bacillus pumilus ATCC 7061: 30 reactions and 26 genes.

1. 4-amino-4-deoxychorismate synthase, EC 2.6.1.85
   chorismate + L-glutamine → 4-amino-4-deoxychorismate + L-glutamate(1-)  (cytosol)
   Genes: 536229.4.peg.3894 or 536229.4.peg.3895

2. 4-aminobenzoate synthase, EC 4.1.3.38
   4-amino-4-deoxychorismate → 4-Aminobenzoate + proton + pyruvate  (cytosol)
   Genes: 536229.4.peg.3894 or 536229.4.peg.3895

3. dihydropteroate synthase
   2-Amino-4-hydroxy-6-hydroxymethyl-7,8-dihydropteridine + 4-Aminobenzoate → Dihydropteroate + Water  (cytosol)
   Genes: g.2139.peg.3572

4. dihydrofolate synthase, EC 6.3.2.12, 6.3.2.17
   ATP + Dihydropteroate + L-glutamate(1-) → ADP + 7,8-Dihydrofolate + proton + hydrogenphosphate  (cytosol)
   Genes: 536229.4.peg.3152

5. dihydrofolate reductase
   7,8-Dihydrofolate + Nicotinamide adenine dinucleotide phosphate ⇌ Folate + Nicotinamide adenine dinucleotide phosphate - reduced  (cytosol)
   Genes: g.2139.peg.889 or g.2139.peg.2153

6. Dihydrofolate Reductase, EC 1.5.1.3
   7,8-Dihydrofolate + proton + Nicotinamide adenine dinucleotide phosphate - reduced ⇌ Nicotinamide adenine dinucleotide phosphate + 5,6,7,8-Tetrahydrofolate  (cytosol)
   Genes: 536229.4.peg.1880 or 536229.4.peg.2859

7. Folylpolyglutamate Synthetase
   ATP + 4 L-glutamate(1-) + 5,6,7,8-Tetrahydrofolate → pentaglutamyl folate (THF) + ADP + 3 Water + proton + hydrogenphosphate  (cytosol)
   Genes: 536229.4.peg.3152

8. TetrahydrofolateL-glutamate gamma-ligase (ADP-forming), EC 6.3.2.17
   ATP + L-glutamate(1-) + 5,6,7,8-Tetrahydrofolate → ADP + proton + hydrogenphosphate + Tetrahydrofolyl-[Glu](2)  (cytosol)
   Genes: g.2139.peg.2470 and g.2139.peg.2470

9. Formate-Tetrahydrofolate Ligase
   ATP + Formate + 5,6,7,8-Tetrahydrofolate → 10-Formyltetrahydrofolate + ADP + hydrogenphosphate  (cytosol)
   Genes: g.2139.peg.2515

10. Folylpolyglutamate Synthetase (10Fthf)
   10-Formyltetrahydrofolate + ATP + 4 L-glutamate(1-) → 10-formyltetrahydrofolate-[Glu](5) + ADP + 3 Water + proton + hydrogenphosphate  (cytosol)
   Genes: g.2139.peg.2470 and g.2139.peg.2470

11. formyltetrahydrofolate deformylase, EC 3.5.1.10
   10-Formyltetrahydrofolate + Water → Formate + proton + 5,6,7,8-Tetrahydrofolate  (cytosol)
   Genes: g.2139.peg.3561

12. Glutamate formiminotransferase (EC 2.1.2.5) @ Glutamate formyltransferase
   5-Formiminotetrahydrofolate + L-glutamate(1-) ⇌ N-Formimidoyl-L-glutamate + proton + 5,6,7,8-Tetrahydrofolate  (cytosol)
   Genes: g.2139.peg.2263

13. Glycine Cleavage System, EC 1.4.4.2, 1.8.1.4, 2.1.2.10
   Glycine + Nicotinamide adenine dinucleotide + 5,6,7,8-Tetrahydrofolate → carbon dioxide + 5,10-Methylenetetrahydrofolate + Nicotinamide adenine dinucleotide - reduced + Ammonium  (cytosol)
   Genes: g.2139.peg.530

14. methylenetetrahydrofolate reductase NADPH2
   5-Methyltetrahydrofolate + Nicotinamide adenine dinucleotide phosphate ⇌ 2 proton + 5,10-Methylenetetrahydrofolate + Nicotinamide adenine dinucleotide phosphate - reduced  (cytosol)
   Genes: g.2139.peg.3997

15. Methylenetetrahydrofolate Dehydrogenase (NADP), EC 1.5.1.5
   5,10-Methylenetetrahydrofolate + Nicotinamide adenine dinucleotide phosphate ⇌ 5,10-Methenyltetrahydrofolate + Nicotinamide adenine dinucleotide phosphate - reduced  (cytosol)
   Genes: g.2139.peg.1716 and g.2139.peg.1716

16. aminomethyltransferase
   5-formyltetrahydrofolate(2-) + proton ⇌ Water + 5,10-Methenyltetrahydrofolate  (cytosol)
   Genes: g.2139.peg.530

17. Methenyltetrahydrofolate Cyclohydrolase, EC 1.5.1.15, 3.5.4.9
   Water + 5,10-Methenyltetrahydrofolate ⇌ 10-Formyltetrahydrofolate + proton  (cytosol)
   Genes: g.2139.peg.2515 or (g.2139.peg.1716 and g.2139.peg.1716)

18. 5-Methyltetrahydrofolate:NAD+ Oxidoreductase / Ec:1.5.1.20
   5-Methyltetrahydrofolate + Nicotinamide adenine dinucleotide ⇌ 2 proton + 5,10-Methylenetetrahydrofolate + Nicotinamide adenine dinucleotide - reduced  (cytosol)
   Genes: g.2139.peg.3997

19. dihydropteroate synthase, EC 2.5.1.15
   4-Aminobenzoate + 6-hydroxymethyl-dihydropterin pyrophosphate → Dihydropteroate + Diphosphate  (cytosol)
   Genes: 536229.4.peg.3892

20. dihydropteroate synthase, EC 2.5.1.15
   2-Amino-4-hydroxy-6-hydroxymethyl-7,8-dihydropteridine diphosphate + 4-Aminobenzoate → Dihydropteroate + Diphosphate  (cytosol)
   Genes: g.2139.peg.3572

21. alkaline phosphatase (Dihydroneopterin), EC 3.1.3.1
   7,8-dihydroneopterin 3-triphosphate(4-) + 3 Water → Dihydroneopterin + 2 proton + 3 hydrogenphosphate  (cytosol)
   Genes: g.2139.peg.3095 or g.2139.peg.848

22. dihydroneopterin aldolase
   Dihydroneopterin → 2-Amino-4-hydroxy-6-hydroxymethyl-7,8-dihydropteridine + glycolaldehyde  (cytosol)
   Genes: g.2139.peg.3457

23. 2-amino-4-hydroxy-6-hydroxymethyldihydropteridine diphosphokinase
   2-Amino-4-hydroxy-6-hydroxymethyl-7,8-dihydropteridine + ATP → 2-Amino-4-hydroxy-6-hydroxymethyl-7,8-dihydropteridine diphosphate + AMP + proton  (cytosol)
   Genes: g.2139.peg.3740

24. dihydroneopterin aldolase
   Dihydroneopterin → 6-hydroxymethyl dihydropterin + glycolaldehyde  (cytosol)
   Genes: 536229.4.peg.3891

25. 6-hydroxymethyl-dihydropterin pyrophosphokinase, EC 2.7.6.3
   6-hydroxymethyl dihydropterin + ATP → 6-hydroxymethyl-dihydropterin pyrophosphate + AMP + proton  (cytosol)
   Genes: 536229.4.peg.3890

26. 5-Formethyltetrahydrofolate Cyclo-Ligase, EC 6.3.3.2
   5-formyltetrahydrofolate(2-) + ATP → ADP + 5,10-Methenyltetrahydrofolate + hydrogenphosphate  (cytosol)
   Genes: g.2139.peg.2059

27. GTP 7, 8-8, 9-Dihydrolase, EC 3.5.4.16
   GTP + Water → Formamidopyrimidine nucleoside triphosphate  (cytosol)
   Genes: g.2139.peg.1497 or (g.2139.peg.3023 or g.2139.peg.600)

28. Formamidopyrimidine Nucleoside Triphosphate 7, 8-8, 9-Dihydrolase, EC 3.5.4.16
   Formamidopyrimidine nucleoside triphosphate + Water → 2,5-Diaminopyrimidine nucleoside triphosphate + Formate + proton  (cytosol)
   Genes: g.2139.peg.1497 or (g.2139.peg.3023 or g.2139.peg.600)

29. GTP 7, 8-8, 9-Dihydrolase, EC 3.5.4.16
   2,5-Diaminopyrimidine nucleoside triphosphate → 2,5-Diamino-6-(5-triphosphoryl-3,4-trihydroxy-2-oxopentyl)- amino-4-oxopyrimidine  (cytosol)
   Genes: g.2139.peg.1497 or (g.2139.peg.3023 or g.2139.peg.600)

30. 2-Amino-4-Hydroxy-6- (Erythro-1, 2, 3-Trihydroxypropyl) Dihydropteridine Triphosphate 7, 8-8, 9-Dihydrolase, EC 3.5.4.16
   7,8-dihydroneopterin 3-triphosphate(4-) + Water → 2,5-Diamino-6-(5-triphosphoryl-3,4-trihydroxy-2-oxopentyl)- amino-4-oxopyrimidine  (cytosol)
   Genes: g.2139.peg.1497 or (g.2139.peg.3023 or g.2139.peg.600)

Subsystem: Folate metabolism